One carbon pool by folate in Bacillus thuringiensis
Subsystem of 1428.0 (lanl/friendlyNets), a genome-scale metabolic model of Bacillus thuringiensis. It holds 9 reactions and 8 genes.
The model file names no subsystems; reactions are grouped by the subsystem or pathway that their identifiers have in BiGG, VMH, KEGG or MetaCyc, so a group may be only a fragment of its pathway.

reaction | equation | compartment | EC | gene rule | PMID
5-methyltetrahydrofolate:NADP+ oxidoreductase | 5-Methyltetrahydrofolate + NADP <=> 5-10-Methylenetetrahydrofolate + NADPH + H+ | cytosol | 1.5.1.20 | WP_000770367.1 | -
5,10-methylenetetrahydrofolate:NADP+ oxidoreductase | NADP + 5-10-Methylenetetrahydrofolate <=> 5-10-Methenyltetrahydrofolate + NADPH | cytosol | 1.5.1.5 | WP_000226733.1 | -
5,10-Methenyltetrahydrofolate 5-hydrolase(decyclizing) | H2O + 5-10-Methenyltetrahydrofolate <=> H+ + 10-Formyltetrahydrofolate | cytosol | 3.5.4.9 | WP_000226733.1 | -
rxn03005 | N-Formyl-GAR + 2 H+ + Tetrahydrofolate <=> GAR + H2O + 5-10-Methenyltetrahydrofolate | cytosol | 2.1.2.2 | WP_130055092.1 | -
S-Aminomethyldihydrolipoylprotein:(6S)-tetrahydrofolate aminomethyltransferase (ammonia-forming) | H2O + 5-10-Methenyltetrahydrofolate <=> H+ + 5-Formyltetrahydrofolate | cytosol | 2.1.2.10 | WP_000349800.1 | -
5-Formyltetrahydrofolate cyclo-ligase (ADP-forming) | 5-Formyltetrahydrofolate + ATP => ADP + Phosphate + 5-10-Methenyltetrahydrofolate | cytosol | 6.3.3.2 | WP_000656860.1 | -
Formate:tetrahydrofolate ligase (ADP-forming) | ATP + Formate + Tetrahydrofolate => ADP + Phosphate + 10-Formyltetrahydrofolate | cytosol | 6.3.4.3 | WP_001169581.1 | -
5,6,7,8-Tetrahydrofolate:NADP+ oxidoreductase | NADP + Tetrahydrofolate <=> NADPH + H+ + Dihydrofolate | cytosol | 1.5.1.3 | WP_000637208.1 or WP_000624473.1 | -
Dihydrofolate:NADP+ oxidoreductase | Dihydrofolate + NADP <=> Folate + NADPH + H+ | cytosol | 1.5.1.3 | WP_000637208.1 or WP_000624473.1 | -

Genes: WP_000770367.1, WP_000226733.1, WP_000656860.1, WP_001169581.1, WP_130055092.1, WP_000349800.1, WP_000637208.1, WP_000624473.1